# Ascorbate and aldarate metabolism - Escherichia coli O17:K52:H18 UMN026 (ExPEC)
KEGG pathway eum00053
Organism: Escherichia coli O17:K52:H18 UMN026 (ExPEC) (Prokaryotes > Bacteria > Enterobacteria > Escherichia)
Derived from the reference map by orthology, which does not show that the pathway is active here.
Class: Metabolism > Carbohydrate metabolism

Ascorbate degradation, ascorbate => D-xylulose-5P (module M00550, complete in this genome):
1. Ascorbate => L-Ascorbate 6-phosphate. Protein N(pi)-phospho-L-histidine + Ascorbate <=> Protein histidine + L-Ascorbate 6-phosphate (R07671, EC 2.7.1.194). Catalysed by ascorbate PTS system EIIA or EIIAB component: ulaC (ECUMN_4728); ascorbate PTS system EIIB component: ECUMN_1051, ulaB (ECUMN_4727); ascorbate PTS system EIIC component: ECUMN_1050, ulaA (ECUMN_4726).
2. L-Ascorbate 6-phosphate => 3-Dehydro-L-gulonate 6-phosphate. L-Ascorbate 6-phosphate + H2O <=> 3-Dehydro-L-gulonate 6-phosphate (R07677, EC 3.1.1.-). Catalysed by L-ascorbate 6-phosphate lactonase: ulaG (ECUMN_4725).
3. 3-Dehydro-L-gulonate 6-phosphate => L-Xylulose 5-phosphate. 3-Dehydro-L-gulonate 6-phosphate + H+ <=> L-Xylulose 5-phosphate + CO2 (R07125, EC 4.1.1.85). Catalysed by 3-dehydro-L-gulonate-6-phosphate decarboxylase: sgbH (ECUMN_4094), ulaD (ECUMN_4729).
4. L-Xylulose 5-phosphate => L-Ribulose 5-phosphate. L-Ribulose 5-phosphate <=> L-Xylulose 5-phosphate (R03244, EC 5.1.3.22). Catalysed by L-ribulose-5-phosphate 3-epimerase: sgbU (ECUMN_4095), ulaE (ECUMN_4730).
5. L-Ribulose 5-phosphate <=> D-Xylulose 5-phosphate (R05850, EC 5.1.3.4). Catalysed by L-ribulose-5-phosphate 4-epimerase: araD (ECUMN_0062), sgbE (ECUMN_4096), ulaF (ECUMN_4731).

Further reactions:
UDP-glucose => UDP-glucuronate. UDP-glucose + H2O + 2 NAD+ <=> UDP-glucuronate + 2 NADH + 2 H+ (R00286, EC 1.1.1.22). Catalysed by UDPglucose 6-dehydrogenase: ugd (ECUMN_2370).
beta-D-Glucuronoside => D-Glucuronate. H2O + beta-D-Glucuronoside <=> D-Glucuronate + Alcohol (R01478, EC 3.2.1.31). Catalysed by beta-glucuronidase: uidA (ECUMN_1906).
L-Galactose => L-Galactono-1,4-lactone. L-Galactose + NAD+ <=> L-Galactono-1,4-lactone + NADH + H+ (R07675, EC 1.1.1.122). Catalysed by D-threo-aldose 1-dehydrogenase: ECUMN_5020.
D-Glucarate <=> 5-Dehydro-4-deoxy-D-glucarate. D-Glucarate <=> 5-Dehydro-4-deoxy-D-glucarate + H2O (R02752, EC 4.2.1.40). Catalysed by glucarate dehydratase: gudD (ECUMN_3116).
5-Dehydro-4-deoxy-D-glucarate <=> 2-Hydroxy-3-oxopropanoate + Pyruvate. 5-Dehydro-4-deoxy-D-glucarate <=> Pyruvate + 2-Hydroxy-3-oxopropanoate (R02754, EC 4.1.2.20). Catalysed by 2-dehydro-3-deoxyglucarate aldolase: garL (ECUMN_3608).
2-Hydroxy-3-oxopropanoate + Pyruvate <=> 2-Dehydro-3-deoxy-D-glucarate (R03277, EC 4.1.2.20). Catalysed by 2-dehydro-3-deoxyglucarate aldolase: garL.
D-Glucarate <=> 2-Dehydro-3-deoxy-D-glucarate. D-Glucarate <=> 2-Dehydro-3-deoxy-D-glucarate + H2O (R08056, EC 4.2.1.40). Catalysed by glucarate dehydratase: gudD.
L-Galactonate => D-Tagaturonate. L-Galactonate + NAD+ <=> D-Tagaturonate + NADH + H+ (R12146, EC 1.1.1.414). Catalysed by L-galactonate 5-dehydrogenase: yjjN (ECUMN_4981).
3-Dehydro-L-gulonate <=> (4R,5S)-4,5,6-Trihydroxy-2,3-dioxohexanoate. 3-Dehydro-L-gulonate + NAD+ <=> (4R,5S)-4,5,6-Trihydroxy-2,3-dioxohexanoate + NADH + H+ (R02637, EC 1.1.1.130). Catalysed by 3-dehydro-L-gulonate 2-dehydrogenase: yiaK (ECUMN_4088).
3-Dehydro-L-gulonate <=> (4R,5S)-4,5,6-Trihydroxy-2,3-dioxohexanoate. 3-Dehydro-L-gulonate + NADP+ <=> (4R,5S)-4,5,6-Trihydroxy-2,3-dioxohexanoate + NADPH + H+ (R02639, EC 1.1.1.130). Catalysed by 3-dehydro-L-gulonate 2-dehydrogenase: yiaK.
D-Galactarate <=> 5-Dehydro-4-deoxy-D-glucarate. D-Galactarate <=> 5-Dehydro-4-deoxy-D-glucarate + H2O (R05608, EC 4.2.1.42). Catalysed by galactarate dehydratase: garD (ECUMN_3610).
3-Dehydro-L-gulonate => 3-Dehydro-L-gulonate 6-phosphate. 3-Dehydro-L-gulonate + ATP <=> 3-Dehydro-L-gulonate 6-phosphate + ADP (R07127, EC 2.7.1.53). Catalysed by L-xylulokinase: lyxK (ECUMN_4093).

Modules complete in this genome:
Ascorbate degradation, ascorbate => D-xylulose-5P (M00550)
